Pseudomonas_E_qingdaonensis_S5_bc5__testmultiplegenomes.RAST.fbamodel (TheMEMOLab/SalmonMicrobialGenomeAtlas_SMGA): Lysine degradation
Organism: an organism or community that the file does not name
7 reactions and 14 genes.
The model file names no subsystems; reactions are grouped by the subsystem or pathway that their identifiers have in BiGG, VMH, KEGG or MetaCyc, so a group may be only a fragment of its pathway.

- L-Lysine + H+ → CO2 + Cadaverine in the cytosol_0. L lysine carboxy lyase cadaverine forming (EC 4.1.1.18), encoded by Pseudomonas_E_qingdaonensis_S5_bc5__testmultiplegenomes.RAST.CDS.3030 or Pseudomonas_E_qingdaonensis_S5_bc5__testmultiplegenomes.RAST.CDS.3032 or Pseudomonas_E_qingdaonensis_S5_bc5__testmultiplegenomes.RAST.CDS.3031.
- 2-Oxo-6-aminocaproate → H2O + H+ + delta1-Piperideine-2-carboxylate in the cytosol_0. 6-Amino-2-oxohexanoate cyclation, encoded by unknown gene.
- O2 + L-Pipecolate → H2O2 + H+ + delta1-Piperideine-6-L-carboxylate in the cytosol_0. L-Pipecolate:oxygen 1,6-oxidoreductase (EC 1.5.3.7), encoded by Pseudomonas_E_qingdaonensis_S5_bc5__testmultiplegenomes.RAST.CDS.4998 or Pseudomonas_E_qingdaonensis_S5_bc5__testmultiplegenomes.RAST.CDS.4997.
- Acetyl-CoA + N6-Hydroxy-L-lysine → CoA + N6-Acetyl-N6-hydroxylysine in the cytosol_0. Acetyl-CoA:N6-hydroxy-L-lysine 6-acetyltransferase (EC 2.3.1.102), encoded by Pseudomonas_E_qingdaonensis_S5_bc5__testmultiplegenomes.RAST.CDS.1093.
- O2 + L-Lysine → H2O + CO2 + 5-Aminopentanamide in the cytosol_0. L-Lysine:oxygen 2-oxidoreductase (decarboxylating) (EC 1.13.12.2), encoded by Pseudomonas_E_qingdaonensis_S5_bc5__testmultiplegenomes.RAST.CDS.4646 or Pseudomonas_E_qingdaonensis_S5_bc5__testmultiplegenomes.RAST.CDS.2737 or Pseudomonas_E_qingdaonensis_S5_bc5__testmultiplegenomes.RAST.CDS.2736 or Pseudomonas_E_qingdaonensis_S5_bc5__testmultiplegenomes.RAST.CDS.4647.
- H2O + 5-Aminopentanamide → NH3 + 5-Aminopentanoate in the cytosol_0. 5-Aminopentanamide amidohydrolase (EC 3.5.1.30), encoded by Pseudomonas_E_qingdaonensis_S5_bc5__testmultiplegenomes.RAST.CDS.4648 or Pseudomonas_E_qingdaonensis_S5_bc5__testmultiplegenomes.RAST.CDS.4732.
- 2-Oxoglutarate + 5-Aminopentanoate ⇌ L-Glutamate + 5-Oxopentanoate in the cytosol_0. 5-Aminopentanoate:2-oxoglutarate aminotransferase (EC 2.6.1.48), encoded by Pseudomonas_E_qingdaonensis_S5_bc5__testmultiplegenomes.RAST.CDS.5479 or Pseudomonas_E_qingdaonensis_S5_bc5__testmultiplegenomes.RAST.CDS.5480.